Iron uptake and metabolism in an organism or community that the file does not name
Subsystem of SRR9220012.asm1 (Gibbons-Lab/2021_microbiome_course_data), a genome-scale metabolic model of an organism or community that the file does not name. It holds 7 reactions and 9 genes.
The model file names no subsystems; reactions are grouped by the subsystem or pathway that their identifiers have in BiGG, VMH, KEGG or MetaCyc, so a group may be only a fragment of its pathway.

- ATP [cytosol] + Fe(III)dicitrate [periplasm] + H2O [cytosol] → ADP [cytosol] + Fe(III)dicitrate [cytosol] + H+ [cytosol] + Phosphate [cytosol]. Iron transport from ferric dicitrate via ABC system  periplasm, encoded by k141_16_323 or (k141_23_29 and k141_23_30 and k141_26_18).
- 2 Citrate + Iron (Fe3+) ⇌ Fe(III)dicitrate in the cytosol. Ferric dicitrate chelation, spontaneous (no gene).
- 2 Fe(III)dicitrate + Reduced FMN → 4 Citrate + 2 Fe2+ + FMN C17H19N4O9P + 2 H+ in the cytosol. Ferric dicitrate reductase  fmn, encoded by k141_0_55.
- Ferrypyoverdine P putida KT2440 specific [extracellular space] + H+ [periplasm] → Ferrypyoverdine P putida KT2440 specific [periplasm] + H+ [cytosol]. Ferrypioverdine  Pputida specific  Ton dependent transport, encoded by k141_103_48 and k141_20_395 and k141_20_396.
- 2 Ferrypyoverdine P putida KT2440 specific + Reduced pyrroloquinoline-quinone ⇌ 2 Fe2+ + 2 H+ + Pyrroloquinoline-quinone + 2 Pyoverdine P putida specific in the periplasm. Ferrypyoverdine  dissociation reduction  Pputida specific, no gene assigned.
- ATP [cytosol] + H2O [cytosol] + Pyoverdine P putida specific [periplasm] → ADP [cytosol] + H+ [cytosol] + Phosphate [cytosol] + Pyoverdine P putida specific [extracellular space]. Pyoverdine export system, encoded by k141_55_4.
- Iron (Fe3+) + Pyoverdine P putida specific ⇌ Ferrypyoverdine P putida KT2440 specific in the extracellular space. Ferripyoverdine complex formation  P putida KT2440 specific, spontaneous (no gene).